De Novo Triacylglycerol Biosynthesis TG(a-25:0/i-13:0/17:0) (PW148739)

Organism: Mus musculus
Category: Metabolic
Propagated by homology from PW040197

Description:
A triglyceride (TG, triacylglycerol, TAG, or triacylglyceride) is an ester derived from glycerol and three fatty acids. Triglycerides are the main constituents of body fat in humans and other animals, as well as vegetable fat. They are also present in the blood to enable the bidirectional transference of adipose fat and blood glucose from the liver, and are a major component of human skin oils. (Wikipedia) De novo biosynthesis of triglycerides is also known as the phosphatidic acid pathway, and it is mainly associated with the liver and adipose tissue. All membrane-localized enzymes are coloured dark green in the image. First, dihydroxyacetone phosphate (or glycerone phosphate) from glycolysis is used by the cytosolic enzyme glycerol-3-phosphate dehydrogenase [NAD(+)] to synthesize sn-glycerol 3-phosphate. Second, the mitochondrial outer membrane enzyme glycerol-3-phosphate acyltransferase esterifies an acyl-group to the sn-1 position of sn-glycerol 3-phosphate to form 1-acyl-sn-glycerol 3-phosphate (lysophosphatidic acid or LPA). The next three steps are localized to the endoplasmic reticulum membrane. The enzyme 1-acyl-sn-glycerol-3-phosphate acyltransferase converts LPA into phosphatidic acid (1,2-diacyl-sn-glycerol 3-phosphate) by esterifying an acyl-group to the sn-2 position of the glycerol backbone. Next, magnesium-dependent phosphatidate phosphatase catalyzes the conversion of phosphatidic acid into diacylglycerol. Last, the enzyme diacylglycerol O-acyltransferase synthesizes triacylglycerol from diacylglycerol and a fatty acyl-CoA.

Proteins:
Glycerol-3-phosphate dehydrogenase [NAD(+)], cytoplasmic (Gpd1, P13707)

Metabolites:
Anteisopentacosanoyl-CoA; Coenzyme A; DG(a-25:0/i-13:0/0:0); Dihydroxyacetone phosphate; Glycerol 3-phosphate; Heptadecanoyl-CoA; Hydrogen Ion; Isotridecanoyl-CoA; LysoPA(a-25:0/0:0); NAD; NADH; PA(a-25:0/i-13:0); Phosphate; TG(a-25:0/i-13:0/17:0); Water

Reactions among these elements:
1. Dihydroxyacetone phosphate + NADH => Glycerol 3-phosphate + NAD; catalysed by Glycerol-3-phosphate dehydrogenase [NAD(+)], cytoplasmic (Gpd1)
2. Anteisopentacosanoyl-CoA + Glycerol 3-phosphate => Coenzyme A + LysoPA(a-25:0/0:0); catalysed by Glycerol-3-phosphate acyltransferase (Gpam)
3. LysoPA(a-25:0/0:0) + Isotridecanoyl-CoA => Coenzyme A + PA(a-25:0/i-13:0); catalysed by 1-Acyl-sn-glycerol-3-phosphate acyltransferase (Agpat2)
4. PA(a-25:0/i-13:0) + Water => DG(a-25:0/i-13:0/0:0) + Phosphate; catalysed by Phosphatidate phosphatase (Lpin1)
5. DG(a-25:0/i-13:0/0:0) + Heptadecanoyl-CoA => TG(a-25:0/i-13:0/17:0) + Coenzyme A; catalysed by Diacylglycerol O-acyltransferase